# Phosphatidylcholine Biosynthesis PC(18:2(9Z,12Z)/22:2(13Z,16Z)) (SMP0070200, PW071216)

Organism: Mus musculus
Category: Metabolite Pathway / Metabolic

## Description
Phosphatidylcholines (PC) are a class of phospholipids that incorporate a phosphocholine headgroup into a diacylglycerol backbone. They are the most abundant phospholipid in eukaryotic cell membranes and has both structural and signalling roles. In eukaryotes, there exist two phosphatidylcholine biosynthesis pathways: the Kennedy pathway and the methylation pathway. The Kennedy pathway begins with the direct phosphorylation of free choline into phosphocholine followed by conversion into CDP-choline and subsequently phosphatidylcholine. It is the major synthesis route in animals. The methylation pathway involves the 3 successive methylations of phosphatidylethanolamine to form phosphatidylcholine. The first reaction of the Kennedy pathway involves the cytosol-localized enzyme choline/ethanolamine kinase catalyzing the conversion of choline into phosphocholine. Second, choline-phosphate cytidylyltransferase, localized to the endoplasmic reticulum membrane, catalyzes the conversion of phosphocholine to CDP-choline. Last, choline/ethanolaminephosphotransferase catalyzes phosphatidylcholine biosynthesis from CDP-choline. It requires either magnesium or manganese ions as cofactors. A parallel Kennedy pathway forms phosphatidylethanolamine from ethanolamine - the only difference being a different enzyme, ethanolamine-phosphate cytidylyltransferase, catalyzing the second step. Phosphatidylethanolamine is also synthesized from phosphatidylserine in the mitochondrial membrane by phosphatidylserine decarboxylase. Phosphatidylethanolamine funnels into the methylation pathway in which phosphatidylethanolamine N-methyltransferase (PEMT) then catalyzes three sequential N-methylation steps to convert phosphatidylethanolamine to phosphatidylcholine. PEMT uses S-adenosyl-L-methionine as a methyl donor.

## Steps
1. PS(18:2(9Z,12Z)/22:2(13Z,16Z)) => PE(18:2(9Z,12Z)/22:2(13Z,16Z)) + Carbon dioxide; enzyme: Phosphatidylserine decarboxylase proenzyme, mitochondrial (Pisd)
2. Transport: PE(18:2(9Z,12Z)/22:2(13Z,16Z)) [Mitochondrial Inner Membrane] => PE(18:2(9Z,12Z)/22:2(13Z,16Z)) [Mitochondrial membrane]
3. Transport: PE(18:2(9Z,12Z)/22:2(13Z,16Z)) [Endoplasmic Reticulum Membrane] => PE(18:2(9Z,12Z)/22:2(13Z,16Z)) [Mitochondrial membrane]
4. PE(18:2(9Z,12Z)/22:2(13Z,16Z)) + S-Adenosylmethionine => S-Adenosylhomocysteine + PE-NMe(18:2(9Z,12Z)/22:2(13Z,16Z)); enzyme: Phosphatidylethanolamine N-methyltransferase (Pemt)
5. PE-NMe(18:2(9Z,12Z)/22:2(13Z,16Z)) + S-Adenosylmethionine => S-Adenosylhomocysteine + PE-NMe2(18:2(9Z,12Z)/22:2(13Z,16Z)); enzyme: Phosphatidylethanolamine N-methyltransferase (Pemt); EC 2.1.1.71
6. PE-NMe2(18:2(9Z,12Z)/22:2(13Z,16Z)) + S-Adenosylmethionine => S-Adenosylhomocysteine + PC(18:2(9Z,12Z)/22:2(13Z,16Z)); enzyme: Phosphatidylethanolamine N-methyltransferase (Pemt); EC 2.1.1.71
7. Transport: PC(18:2(9Z,12Z)/22:2(13Z,16Z)) [Endoplasmic Reticulum Membrane] => PC(18:2(9Z,12Z)/22:2(13Z,16Z)) [Mitochondrial membrane]
8. Ethanolamine + Adenosine triphosphate => Adenosine diphosphate + Hydrogen Ion + O-Phosphoethanolamine; enzyme: Choline kinase alpha (Chka); EC 2.7.1.82
9. Cytidine triphosphate + O-Phosphoethanolamine => CDP-Ethanolamine + Pyrophosphate; enzyme: Ethanolamine-phosphate cytidylyltransferase (Pcyt2); EC 2.7.7.14
10. DG(18:2(9Z,12Z)/22:2(13Z,16Z)/0:0) + CDP-Ethanolamine => Cytidine monophosphate + PE(18:2(9Z,12Z)/22:2(13Z,16Z)); enzyme: Choline/ethanolaminephosphotransferase 1 (Cept1)
11. Choline + Adenosine triphosphate => Adenosine diphosphate + Phosphorylcholine; enzyme: Choline kinase alpha (Chka)
12. Cytidine triphosphate + Phosphorylcholine => CDP-Choline + Pyrophosphate; enzyme: Choline-phosphate cytidylyltransferase A (Pcyt1a); EC 2.7.7.15
13. DG(18:2(9Z,12Z)/22:2(13Z,16Z)/0:0) + CDP-Choline => Cytidine monophosphate + Hydrogen Ion + PC(18:2(9Z,12Z)/22:2(13Z,16Z)); enzyme: Choline/ethanolaminephosphotransferase 1 (Cept1)

## Proteins
Choline-phosphate cytidylyltransferase A (Pcyt1a, P49586); Ethanolamine-phosphate cytidylyltransferase (Pcyt2, Q922E4); Choline kinase alpha (Chka, O54804); Choline/ethanolaminephosphotransferase 1 (Cept1, Q8BGS7); Phosphatidylethanolamine N-methyltransferase (Pemt, Q61907); Phosphatidylserine decarboxylase proenzyme, mitochondrial (Pisd, Q8BSF4)

## Metabolites
Adenosine diphosphate; Adenosine triphosphate; CDP-Choline; CDP-Ethanolamine; Carbon dioxide; Choline; Cytidine monophosphate; Cytidine triphosphate; DG(18:2(9Z,12Z)/22:2(13Z,16Z)/0:0); Ethanolamine; Hydrogen Ion; O-Phosphoethanolamine; PC(18:2(9Z,12Z)/22:2(13Z,16Z)); PE(18:2(9Z,12Z)/22:2(13Z,16Z)); PE-NMe(18:2(9Z,12Z)/22:2(13Z,16Z)); PE-NMe2(18:2(9Z,12Z)/22:2(13Z,16Z)); PS(18:2(9Z,12Z)/22:2(13Z,16Z)); Phosphorylcholine; Pyrophosphate; S-Adenosylhomocysteine; S-Adenosylmethionine

## References
PMID 15489334, PMID 21183079, PMID 19468303, PMID 15161093, PMID 12693553